Path2Models BMID000000142796: Pentose and glucuronate interconversions
Organism: Campylobacter jejuni subsp. jejuni NCTC 11168-BN148
4 reactions and 5 genes.
The model assigns no subsystems; reactions are grouped by the KEGG pathway of their KEGG reaction, so a group may be only a fragment of its pathway. Arrows are two-way because the pipeline did not curate directions.

1. D-Ribulose-5-phosphate 3-epimerase (MNXR4653_i), EC 5.1.3.1
   D-xylulose 5-phosphate(2-) <=> D-ribulose 5-phosphate(2-)  (intracellular)
   Genes: BN148_0451

2. UTP:alpha-D-glucose-1-phosphate uridylyltransferase (MNXR37123_i), EC 2.7.7.9
   H(+) + diphosphate(3-) + UDP-D-glucose(2-) <=> H(+) + UTP (3-) + alpha-D-glucose 1-phosphate(2-)  (intracellular)
   Genes: BN148_1536c

3. UDP-glucose:NAD+ 6-oxidoreductase (MNXR24865_i), EC 1.1.1.22
   H2O + UDP-D-glucose(2-) + 2 NAD(+) <=> 3 H(+) + 2 NADH(2-) + UDP-alpha-D-glucuronate(3-)  (intracellular)
   Genes: BN148_1441c

4. D-altronate hydro-lyase (2-dehydro-3-deoxy-D-gluconate-forming) (MNXR686_i), EC 4.2.1.7
   H2O + 2-dehydro-3-deoxy-D-gluconate <=> D-altronate  (intracellular)
   Genes: BN148_0482 or BN148_0483

Genes: BN148_0451, BN148_1536c, BN148_1441c, BN148_0482, BN148_0483